iteration3_140601_iDM2014 (dmccloskey/SBaaS): Alanine and Aspartate Metabolism
Organism: Escherichia coli str. K-12 substr. MG1655
11 reactions and 11 genes.

1. alanine racemase (ALAR), EC 5.1.1.1
   L-Alanine -> D-Alanine  (cytoplasm)
   Genes: dadX [b1190] or alr [b4053]

2. D-Amino acid dehydrogenase (DAAD), EC 1.4.99.1
   FAD + H2O + D-Alanine -> Pyruvate + FADH2 + Ammonium  (cytoplasm)
   Genes: dadA [b1189]

3. ALATA_L_reverse
   Pyruvate + L-Glutamate -> L-Alanine + 2-Oxoglutarate  (cytoplasm)
   Genes: alaA [b2290] or alaC [b2379]

4. L-alanine transaminase (ALATA_L), EC 2.6.1.2
   L-Alanine + 2-Oxoglutarate -> Pyruvate + L-Glutamate  (cytoplasm)
   Genes: alaA [b2290] or alaC [b2379]

5. ASPTA_reverse
   Oxaloacetate + L-Glutamate -> 2-Oxoglutarate + L-Aspartate  (cytoplasm)
   Genes: aspC [b0928]

6. aspartate transaminase (ASPTA), EC 2.6.1.1
   2-Oxoglutarate + L-Aspartate -> Oxaloacetate + L-Glutamate  (cytoplasm)
   Genes: aspC [b0928]

7. asparagine synthase (glutamine-hydrolysing) (ASNS1), EC 6.3.5.4
   H2O + L-Glutamine + L-Aspartate + ATP -> Diphosphate + AMP + L-Asparagine + L-Glutamate + H+  (cytoplasm)
   Genes: asnB [b0674]

8. L-asparaginase (ASNN), EC 3.5.1.1, 3.5.1.38, 3.5.5.4
   H2O + L-Asparagine -> Ammonium + L-Aspartate  (cytoplasm)
   Genes: ansA [b1767] or iaaA [b0828]

9. asparagine synthetase (ASNS2), EC 6.3.1.1, 6.3.5.4
   ATP + Ammonium + L-Aspartate -> Diphosphate + AMP + L-Asparagine + H+  (cytoplasm)
   Genes: asnA [b3744]

10. L-aspartase (ASPT), EC 4.3.1.1
   L-Aspartate -> Fumarate + Ammonium  (cytoplasm)
   Genes: aspA [b4139]

11. ALAR_reverse
   D-Alanine -> L-Alanine  (cytoplasm)
   Genes: dadX [b1190] or alr [b4053]

Genes: dadX, alr, alaA, alaC, ansA, iaaA, asnB, asnA, aspA, aspC, dadA